Valine, leucine and isoleucine degradation in [Anaerotruncus] sp. CAG:390 (metagenomic species pangenome msp_0344)
Subsystem of Gut microbiome atlas model msp_0344, a genome-scale metabolic model of [Anaerotruncus] sp. CAG:390 (metagenomic species pangenome msp_0344). It holds 6 reactions.
The model file names no subsystems; reactions are grouped by the subsystem or pathway that their identifiers have in BiGG, VMH, KEGG or MetaCyc, so a group may be only a fragment of its pathway.

1. L-Leucine:2-oxoglutarate aminotransferase (rxn00806), EC 2.6.1.42, 2.6.1.6, 2.6.1.67
   2-Oxoglutarate + L-Leucine ⇌ L-Glutamate + 4MOP  (cytosol)

2. L-Valine:2-oxoglutarate aminotransferase (rxn00903), EC 2.6.1.42, 2.6.1.6
   2-Oxoglutarate + L-Valine ⇌ L-Glutamate + 3-Methyl-2-oxobutanoate  (cytosol)

3. L-Isoleucine:2-oxoglutarate aminotransferase (rxn01575), EC 2.6.1.42
   2-Oxoglutarate + L-Isoleucine ⇌ L-Glutamate + 3MOP  (cytosol)

4. Propanoyl-CoA:carbon-dioxide ligase (ADP-forming) (rxn01355), EC 6.4.1.3
   ATP + Propionyl-CoA + H2CO3 → ADP + Phosphate + H+ + D-methylmalonyl-CoA  (cytosol)

5. (R)-2-Methyl-3-oxopropanoyl-CoA 2-epimerase (rxn01996), EC 5.1.99.1
   L-methylmalonyl-CoA ⇌ D-methylmalonyl-CoA  (cytosol)

6. 3-Methylbutanoyl-CoA:(acceptor) 2,3-oxidoreductase (rxn02866), EC 1.3.99.3, 1.3.99.10
   FADH2 + Dimethylacryloyl-CoA → FAD + Isovaleryl-CoA  (cytosol)